peptidoglycan recycling I in an organism or community that the file does not name
Subsystem of GCA_000828055.2 (dienerlab/2026_strain_course), a genome-scale metabolic model of an organism or community that the file does not name. It holds 24 reactions and 17 genes.

1. chitobiose N-acetylglucosaminohydrolase, EC 3.2.1.52
   H2O + Chitobiose => 2 N-Acetyl-D-glucosamine  (cytosol)
   Genes: CP010523_2_3272

2. D-Glucosamine 1-phosphate 1,6-phosphomutase, EC 5.4.2.10
   D-Glucosamine1-phosphate <=> D-Glucosamine phosphate  (cytosol)
   Genes: CP010523_2_519

3. beta-D-Galactosyl-1,4-beta-D-glucosylceramide N-acetylhexosaminohydrolase, EC 3.2.1.52
   H2O + GA2 => LacCer + N-Acetyl-D-chondrosamine  (cytosol)
   Genes: CP010523_2_3272

4. N-Acetylmuramoyl-Ala amidohydrolase, EC 3.5.1.28
   H2O + N-Acetylmuramoyl-Ala <=> L-Alanine + N-Acetyl-D-muramoate  (cytosol)
   Genes: CP010523_2_1334 or CP010523_2_3473 or CP010523_2_4262 or CP010523_2_4677 or CP010523_2_886

5. Trihexosylceramide N-acetylhexosaminohydrolase, EC 3.2.1.52
   H2O + Globoside => N-Acetyl-D-chondrosamine + Trihexosylceramide  (cytosol)
   Genes: CP010523_2_3272

6. N-Acetyl-D-galactosamine 6-phosphate amidohydrolase, EC 3.5.1.25
   H2O + N-Acetyl-D-galactosamine 6-phosphate <=> Acetate + D-Galactosamine 6-phosphate  (cytosol)
   Genes: CP010523_2_3673

7. Acetyl-CoA:D-glucosamine-1-phosphate N-acetyltransferase, EC 2.3.1.157
   Acetyl-CoA + D-Glucosamine1-phosphate => H+ + CoA + N-Acetyl-D-glucosamine1-phosphate  (cytosol)
   Genes: CP010523_2_5079

8. UTP:N-acetyl-alpha-D-glucosamine-1-phosphate uridylyltransferase, EC 2.7.7.23
   UTP + N-Acetyl-D-glucosamine1-phosphate <=> PPi + UDP-N-acetylglucosamine  (cytosol)
   Genes: CP010523_2_5079

9. Phosphoenolpyruvate:UDP-N-acetyl-D-glucosamine 1-carboxyvinyl-transferase, EC 2.5.1.7
   Phosphoenolpyruvate + UDP-N-acetylglucosamine => Phosphate + UDP-N-acetylglucosamine enolpyruvate  (cytosol)
   Genes: CP010523_2_506

10. UDP-N-acetylmuramate:NADP+ oxidoreductase, EC 1.3.1.98
   H+ + NADH + UDP-N-acetylglucosamine enolpyruvate => NAD + UDP-MurNAc  (cytosol)
   Genes: CP010523_2_4879

11. UDP-N-acetylmuramate:NADP+ oxidoreductase, EC 1.3.1.98
   H+ + NADPH + UDP-N-acetylglucosamine enolpyruvate => NADP + UDP-MurNAc  (cytosol)
   Genes: CP010523_2_4879

12. N-Acetyl-D-galactosaminyl-(N-acetylneuraminyl)-D-galactosyl-D- glucosylceramide N-acetylhexosaminohydrolase, EC 3.2.1.52
   H2O + GM2 => N-Acetyl-D-chondrosamine + GM3  (cytosol)
   Genes: CP010523_2_3272

13. N-acetylmuramate 6-phosphate hydro-lyase (N-acetyl-D-glucosamine 6-phosphate forming), EC 4.2.1.126
   H2O + MurNAc 6-phosphate => H+ + D-Lactate + N-Acetyl-D-glucosamine 6-phosphate  (cytosol)
   Genes: CP010523_2_2699 or CP010523_2_55

14. N-Acetyl-D-glucosamine-6-phosphate amidohydrolase, EC 3.5.1.25
   H2O + N-Acetyl-D-glucosamine 6-phosphate => Acetate + D-Glucosamine phosphate  (cytosol)
   Genes: CP010523_2_3673

15. murein L,D-carboxypeptidase (murein5px4p) (periplasm), EC 3.4.17.13
   H2O + two disacharide linked murein units, pentapeptide crosslinked tetrapeptide (A2pm->D-ala) (middle of chain) <=> Ala-Ala + two disacharide linked murein units, tripeptide crosslinked tetrapeptide (A2pm->D-ala) (middle of chain)  (cytosol)
   Genes: CP010523_2_1517 or CP010523_2_1881 or CP010523_2_2227 or CP010523_2_3421

16. murein L,D-carboxypeptidase (murein5p5p) (periplasm), EC 3.4.17.13
   H2O + two linked disacharide pentapeptide murein units (uncrosslinked, middle of chain) <=> Ala-Ala + two linked disacharide pentapeptide and tripeptide murein units (uncrosslinked, middle of chain)  (cytosol)
   Genes: CP010523_2_1517 or CP010523_2_1881 or CP010523_2_2227 or CP010523_2_3421

17. murein L,D-carboxypeptidase (murein4p4p) (periplasm), EC 3.4.17.13
   H2O + two linked disacharide tetrapeptide murein units (uncrosslinked, middle of chain) <=> D-Alanine + two linked disacharide tetrapeptide and tripeptide murein units (uncrosslinked, middle of chain)  (cytosol)
   Genes: CP010523_2_1517 or CP010523_2_1881 or CP010523_2_2227 or CP010523_2_3421

18. murein L,D-carboxypeptidase (murein4p3p) (periplasm), EC 3.4.17.13
   H2O + two linked disacharide tetrapeptide and tripeptide murein units (uncrosslinked, middle of chain) <=> D-Alanine + two linked disacharide tripeptide murein units (uncrosslinked, middle of chain)  (cytosol)
   Genes: CP010523_2_1517 or CP010523_2_1881 or CP010523_2_2227 or CP010523_2_3421

19. murein L,D-carboxypeptidase (murein5px3p) (periplasm), EC 3.4.17.13
   H2O + two disacharide linked murein units, pentapeptide corsslinked tripeptide (A2pm->A2pm) (middle of chain) => Ala-Ala + two disacharide linked murein units, tripeptide crosslinked tripeptide (A2pm->A2pm) (middle of chain)  (cytosol)
   Genes: CP010523_2_1517 or CP010523_2_1881 or CP010523_2_2227 or CP010523_2_3421

20. chitobiose N-acetylglucosaminohydrolase, EC 3.2.1.52
   H2O + Chitobiose => 2 N-Acetyl-beta-D-glucosamine  (cytosol)
   Genes: CP010523_2_3272

21. beta-D-Galactosyl-1,4-beta-D-glucosylceramide N-acetylhexosaminohydrolase, EC 3.2.1.52
   H2O + GA2 => LacCer + N-Acetyl-beta-D-galactosamine  (cytosol)
   Genes: CP010523_2_3272

22. Trihexosylceramide N-acetylhexosaminohydrolase, EC 3.2.1.52
   H2O + Globoside => Trihexosylceramide + N-Acetyl-beta-D-galactosamine  (cytosol)
   Genes: CP010523_2_3272

23. N-Acetyl-D-galactosaminyl-(N-acetylneuraminyl)-D-galactosyl-D- glucosylceramide N-acetylhexosaminohydrolase, EC 3.2.1.52
   H2O + GM2 => GM3 + N-Acetyl-beta-D-galactosamine  (cytosol)
   Genes: CP010523_2_3272

24. N-acetylmuramate 6-phosphate hydro-lyase (N-acetyl-D-glucosamine 6-phosphate forming), EC 4.2.1.126
   H2O + 2-acetamido-3-O-[(1R)-1-carboxylatoethyl]-2-deoxy-6-O-phosphonato-beta-D-glucopyranose => D-Lactate + N-Acetyl-D-glucosamine 6-phosphate  (cytosol)
   Genes: CP010523_2_2699 or CP010523_2_55

Genes: CP010523_2_3272, CP010523_2_5079, CP010523_2_506, CP010523_2_3673, CP010523_2_519, CP010523_2_4879, CP010523_2_1334, CP010523_2_3473, CP010523_2_4262, CP010523_2_4677, CP010523_2_886, CP010523_2_2699, CP010523_2_55, CP010523_2_1517, CP010523_2_1881, CP010523_2_2227, CP010523_2_3421